Cardiolipin Biosynthesis CL(20:4(5Z,8Z,11Z,14Z)/18:0/20:4(5Z,8Z,11Z,14Z)/20:4(5Z,8Z,11Z,14Z)) (SMP0095092, PW096113)

Organism: Rattus norvegicus
Category: Metabolic

Summary:
Cardiolipin (CL) is an important component of the inner mitochondrial membrane where it constitutes about 20% of the total lipid composition. It is essential for the optimal function of numerous enzymes that are involved in mitochondrial energy metabolism (Wikipedia). Cardiolipin biosynthesis occurs mainly in the mitochondria, but there also exists an alternative synthesis route for CDP-diacylglycerol that takes place in the endoplasmic reticulum. This second route may supplement this pathway. All membrane-localized enzymes are coloured dark green in the image. First, dihydroxyacetone phosphate (or glycerone phosphate) from glycolysis is used by the cytosolic enzyme glycerol-3-phosphate dehydrogenase [NAD(+)] to synthesize sn-glycerol 3-phosphate. Second, the mitochondrial outer membrane enzyme glycerol-3-phosphate acyltransferase esterifies an acyl-group to the sn-1 position of sn-glycerol 3-phosphate to form 1-acyl-sn-glycerol 3-phosphate (lysophosphatidic acid or LPA). Third, the enzyme 1-acyl-sn-glycerol-3-phosphate acyltransferase converts LPA into phosphatidic acid (PA or 1,2-diacyl-sn-glycerol 3-phosphate) by esterifying an acyl-group to the sn-2 position of the glycerol backbone. PA is then transferred to the inner mitochondrial membrane to continue cardiolipin synthesis. Fourth, magnesium-dependent phosphatidate cytidylyltransferase catalyzes the conversion of PA into CDP-diacylglycerol. Fifth, CDP-diacylglycerol--glycerol-3-phosphate 3-phosphatidyltransferase synthesizes phosphatidylglycerophosphate (PGP). Sixth, phosphatidylglycerophosphatase and protein-tyrosine phosphatase dephosphorylates PGP to form phosphatidylglycerol (PG). Last, cardiolipin synthase catalyzes the synthesis of cardiolipin by transferring a phosphatidyl group from a second CDP-diacylglycerol to PG. It requires a divalent metal cation cofactor.

Proteins:
Phosphatidate cytidylyltransferase (Cds2, G3V8W2); Phosphatidylglycerophosphatase and protein-tyrosine phosphatase 1 (Ptpmt1, G3V7B6); CDP-diacylglycerol--glycerol-3-phosphate 3-phosphatidyltransferase (Pgs1, D4A5W8); Cardiolipin synthase (CMP-forming) (Crls1, Q5U2V5); Glycerol-3-phosphate dehydrogenase [NAD(+)] (Gpd1l, D3ZAP9); Glycerol-3-phosphate acyltransferase 2, mitochondrial (Gpat2, D3ZI76); 1-acylglycerol-3-phosphate O-acyltransferase 1

Metabolites:
Arachidonyl-CoA; CDP-DG(20:4(5Z,8Z,11Z,14Z)/18:0); CDP-DG(20:4(5Z,8Z,11Z,14Z)/20:4(5Z,8Z,11Z,14Z)); CL(20:4(5Z,8Z,11Z,14Z)/18:0/20:4(5Z,8Z,11Z,14Z)/20:4(5Z,8Z,11Z,14Z)); Coenzyme A; Cytidine monophosphate; Cytidine triphosphate; Dihydroxyacetone phosphate; Glycerol 3-phosphate; Hydrogen Ion; LPA(20:4(5Z,8Z,11Z,14Z)/0:0); NAD; NADH; PA(20:4(5Z,8Z,11Z,14Z)/18:0); PG(20:4(5Z,8Z,11Z,14Z)/18:0); PGP(20:4(5Z,8Z,11Z,14Z)/18:0); Phosphate; Pyrophosphate; Stearoyl-CoA; Water

Reactions and transport:
1. NADH + Dihydroxyacetone phosphate + Hydrogen Ion => NAD + Glycerol 3-phosphate; catalysed by Glycerol-3-phosphate dehydrogenase [NAD(+)], cytoplasmic (Gpd1l)
2. Arachidonyl-CoA + Glycerol 3-phosphate => Coenzyme A + LPA(20:4(5Z,8Z,11Z,14Z)/0:0); catalysed by Glycerol-3-phosphate acyltransferase 2, mitochondrial (Gpat2)
3. Stearoyl-CoA + LPA(20:4(5Z,8Z,11Z,14Z)/0:0) => Coenzyme A + PA(20:4(5Z,8Z,11Z,14Z)/18:0); catalysed by 1-acylglycerol-3-phosphate O-acyltransferase 1
4. Transport: PA(20:4(5Z,8Z,11Z,14Z)/18:0) [Mitochondrial Outer Membrane] => PA(20:4(5Z,8Z,11Z,14Z)/18:0) [Mitochondrial Inner Membrane]
5. Cytidine triphosphate + PA(20:4(5Z,8Z,11Z,14Z)/18:0) => CDP-DG(20:4(5Z,8Z,11Z,14Z)/18:0) + Pyrophosphate; catalysed by Phosphatidate cytidylyltransferase (Cds2); EC 2.7.7.41
6. CDP-DG(20:4(5Z,8Z,11Z,14Z)/18:0) + Glycerol 3-phosphate => Cytidine monophosphate + PGP(20:4(5Z,8Z,11Z,14Z)/18:0); catalysed by CDP-diacylglycerol--glycerol-3-phosphate 3-phosphatidyltransferase (Pgs1); EC 2.7.8.5
7. Water + PGP(20:4(5Z,8Z,11Z,14Z)/18:0) => PG(20:4(5Z,8Z,11Z,14Z)/18:0) + Phosphate; catalysed by Phosphatidylglycerophosphatase and protein-tyrosine phosphatase 1 (Ptpmt1)
8. CDP-DG(20:4(5Z,8Z,11Z,14Z)/20:4(5Z,8Z,11Z,14Z)) + PG(20:4(5Z,8Z,11Z,14Z)/18:0) => Cytidine monophosphate + CL(20:4(5Z,8Z,11Z,14Z)/18:0/20:4(5Z,8Z,11Z,14Z)/20:4(5Z,8Z,11Z,14Z)); catalysed by Cardiolipin synthase (CMP-forming) (Crls1)

Linked pathways:
Glycolysis via Dihydroxyacetone phosphate